A KEGG organism pathway
Organism: Pantoea ananatis LMG 5342 (Prokaryotes > Bacteria > Enterobacteria > Pantoea)
Genes are placed on KEGG's reference pathway by orthology. The organism may not use every step.

## Reactions
* 1D-myo-Inositol 3-phosphate => myo-Inositol. 1D-myo-Inositol 3-phosphate + H2O <=> myo-Inositol + Orthophosphate (R01187, EC 3.1.3.25). Catalysed by myo-inositol-1(or 4)-monophosphatase: PANA5342_0266, suhB1 (PANA5342_1173), suhB3 (PANA5342_3342).
* Inositol 1-phosphate => myo-Inositol. Inositol 1-phosphate + H2O <=> myo-Inositol + Orthophosphate (R01185, EC 3.1.3.25). Catalysed by myo-inositol-1(or 4)-monophosphatase: PANA5342_0266, suhB1, suhB3.
* myo-Inositol <=> 2,4,6/3,5-Pentahydroxycyclohexanone. myo-Inositol + NAD+ <=> 2,4,6/3,5-Pentahydroxycyclohexanone + NADH + H+ (R01183, EC 1.1.1.18). Catalysed by myo-inositol 2-dehydrogenase / D-chiro-inositol 1-dehydrogenase: idh (PANA5342_0306).
* 2,4,6/3,5-Pentahydroxycyclohexanone <=> 3D-3,5/4-Trihydroxycyclohexane-1,2-dione. 2,4,6/3,5-Pentahydroxycyclohexanone <=> 3D-3,5/4-Trihydroxycyclohexane-1,2-dione + H2O (R02782, EC 4.2.1.44). Catalysed by inosose dehydratase: iolE (PANA5342_0305), PANA5342_2598, iolE (PANA5342_p10195).
* 3D-3,5/4-Trihydroxycyclohexane-1,2-dione => 5-Deoxy-D-glucuronate. 3D-3,5/4-Trihydroxycyclohexane-1,2-dione + H2O <=> 5-Deoxy-D-glucuronate (R08603, EC 3.7.1.22). Catalysed by 3D-(3,5/4)-trihydroxycyclohexane-1,2-dione acylhydrolase (decyclizing): iolD (PANA5342_0307).
* 5-Deoxy-D-glucuronate <=> 2-Deoxy-5-keto-D-gluconic acid (R08503, EC 5.3.1.30). Catalysed by 5-deoxy-glucuronate isomerase: iolB (PANA5342_0302).
* 2-Deoxy-5-keto-D-gluconic acid => 2-Deoxy-5-keto-D-gluconic acid 6-phosphate. 2-Deoxy-5-keto-D-gluconic acid + ATP <=> 2-Deoxy-5-keto-D-gluconic acid 6-phosphate + ADP (R05661, EC 2.7.1.92). Catalysed by 5-dehydro-2-deoxygluconokinase: iolC (PANA5342_0309).
* 3-Oxopropanoate => Acetyl-CoA. 3-Oxopropanoate + CoA + NAD+ <=> Acetyl-CoA + CO2 + NADH + H+ (R00705, EC 1.2.1.18, 1.2.1.27). Catalysed by malonate-semialdehyde dehydrogenase (acetylating) / methylmalonate-semialdehyde dehydrogenase: mmsA (PANA5342_0301).
* 3-Oxopropanoate => Acetyl-CoA. 3-Oxopropanoate + CoA + NADP+ <=> Acetyl-CoA + CO2 + NADPH + H+ (R00706, EC 1.2.1.18). Catalysed by malonate-semialdehyde dehydrogenase (acetylating) / methylmalonate-semialdehyde dehydrogenase: mmsA.
* Glycerone phosphate => D-Glyceraldehyde 3-phosphate. D-Glyceraldehyde 3-phosphate <=> Glycerone phosphate (R01015, EC 5.3.1.1). Catalysed by triosephosphate isomerase (TIM): tpiA (PANA5342_0170).
* myo-Inositol 4-phosphate => myo-Inositol. myo-Inositol 4-phosphate + H2O <=> myo-Inositol + Orthophosphate (R01186, EC 3.1.3.25). Catalysed by myo-inositol-1(or 4)-monophosphatase: PANA5342_0266, suhB1, suhB3.
* Phytic acid => Inositol 1,2,3,5,6-pentakisphosphate. Phytic acid + H2O <=> Inositol 1,2,3,5,6-pentakisphosphate + Orthophosphate (R03372, EC 3.1.3.26). Catalysed by 4-phytase / acid phosphatase: phyK (PANA5342_3343).
* 1D-chiro-Inositol <=> 1-Keto-D-chiro-inositol. 1D-chiro-Inositol + NAD+ <=> 1-Keto-D-chiro-inositol + NADH + H+ (R09951, EC 1.1.1.369). Catalysed by myo-inositol 2-dehydrogenase / D-chiro-inositol 1-dehydrogenase: idh.
* 1-Keto-D-chiro-inositol <=> 2,4,6/3,5-Pentahydroxycyclohexanone (R09952, EC 5.3.99.11). Catalysed by 2-keto-myo-inositol isomerase: iolI (PANA5342_0800).

The pathway described above: Inositol phosphate metabolism - Pantoea ananatis LMG 5342
KEGG pathway plf00562
Class: Metabolism > Carbohydrate metabolism
